SRR9220488.asm1 (Gibbons-Lab/2021_microbiome_course_data): Amino acids and related molecules
Organism: an organism or community that the file does not name
19 reactions and 22 genes.
The model file names no subsystems; reactions are grouped by the subsystem or pathway that their identifiers have in BiGG, VMH, KEGG or MetaCyc, so a group may be only a fragment of its pathway.

- Acetyl-CoA + H2O + 2,3,4,5-Tetrahydrodipicolinate ⇌ N Acetyl L 2 amino 6 oxopimelate + CoA in the cytosol. Tetrahydrodipicolinate acetyltransferase (EC 2.3.1.-, 2.3.1.89), encoded by k141_573_71. Rhea 13085, 13086; KEGG R04364; MetaNetX MNXR95864.
- N Acetyl L 2 amino 6 oxopimelate + L-Glutamate → N6 Acetyl LL 2 6 diaminopimelate + 2-Oxoglutarate in the cytosol. Acetyl L L diaminopimelate aminotransferase, encoded by k141_374_4. MetaNetX MNXR95903.
- N6 Acetyl LL 2 6 diaminopimelate + H2O ⇌ LL-2,6-Diaminoheptanedioate + Acetate in the cytosol. N6 acetyl LL 2 6 diaminoheptanedioate amidohydrolase, encoded by k141_410_11. MetaNetX MNXR95477.
- L-Glutamate + 3-(Imidazol-4-yl)-2-oxopropyl phosphate ⇌ 2-Oxoglutarate + L-Histidinol phosphate in the cytosol. Histidinol phosphate transaminase (EC 2.6.1.9), encoded by k141_516_9. Rhea 23744, 23745; KEGG R03243; MetaNetX MNXR95852.
- 2-Oxoglutarate + L Ornithine → L-Glutamate 5-semialdehyde + L-Glutamate in the cytosol. Ornithine transaminase (EC 2.6.1.13), encoded by k141_264_8. Rhea 25160, 25161; KEGG R00667; MetaNetX MNXR102220.
- Reduced glutathione + H2O ⇌ Cys Gly + L-Glutamate in the extracellular space. Gamma glutamyltransferase (EC 3.4.19.13), encoded by k141_230_110. Rhea 28807, 28808; KEGG R00494; MetaNetX MNXR100136.
- 3-Hydroxy-2-methylpropanoate + NAD+ → 2-Methyl-3-oxopropanoate + H+ + NADH in the cytosol. 3 hydroxyisobutyrate dehydrogenase, encoded by k141_231_28 or k141_707_13. MetaNetX MNXR100632.
- L-Glutamine + 5-[(5-phospho-1-deoxyribulos-1-ylamino)methylideneamino]-1-(5-phosphoribosyl)imidazole-4-carboxamide → 5-Amino-1-(5-Phospho-D-ribosyl)imidazole-4-carboxamide + D-erythro-1-(Imidazol-4-yl)glycerol 3-phosphate + L-Glutamate + H+ in the cytosol. Imidazole glycerol 3 phosphate synthase (EC 2.4.2.-, 4.1.3.-), encoded by k141_234_10 or (k141_234_10 and k141_83_123). Rhea 24793, 24794; KEGG R04558; MetaNetX MNXR100811.
- D-erythro-1-(Imidazol-4-yl)glycerol 3-phosphate → H2O + 3-(Imidazol-4-yl)-2-oxopropyl phosphate in the cytosol. Imidazoleglycerol phosphate dehydratase (EC 4.2.1.19), encoded by k141_516_10 or k141_83_122. Rhea 11040, 11041; KEGG R03457; MetaNetX MNXR100813.
- 4-Imidazolone-5-propanoate + H2O → N-Formimidoyl-L-glutamate in the cytosol. Imidazolonepropionase (EC 3.5.2.7), encoded by k141_312_6. Rhea 23660, 23661; KEGG R02288; MetaNetX MNXR100896.
- L Methionine S oxide + Reduced thioredoxin → H2O + L-Methionine + Oxidized thioredoxin in the cytosol. L methionine S oxide reductase  trdrd (EC 1.8.4.13, 1.8.4.14), encoded by k141_267_83. KEGG R02025; MetaNetX MNXR101484.
- Hydrogen peroxide + L-Methionine → H2O + L methionine R oxide in the cytosol. L methionine R oxide  H2O2, encoded by k141_554_121. MetaNetX MNXR101486.
- L methionine R oxide + Reduced thioredoxin → H2O + L-Methionine + Oxidized thioredoxin in the cytosol. L methionine R oxide reductase  trdrd, encoded by k141_554_121. MetaNetX MNXR101485.
- CoA + S Methylmalonate semialdehyde + NAD+ → CO2 + NADH + Propanoyl-CoA in the cytosol. Methylmalonate semialdehyde dehydrogenase  acylating, encoded by k141_406_174. MetaNetX MNXR101667.
- Carbamoyl phosphate + L Ornithine ⇌ L-Citrulline + H+ + Phosphate in the cytosol. Ornithine carbamoyltransferase (EC 2.1.3.3), encoded by k141_267_109 or k141_267_115. Rhea 19513, 19514; KEGG R01398; MetaNetX MNXR102137.
- H2O + 1-(5-Phosphoribosyl)-AMP → 1-(5-Phosphoribosyl)-5-[(5-phosphoribosylamino)methylideneamino]imidazole-4-carboxamide in the cytosol. Phosphoribosyl AMP cyclohydrolase (EC 3.5.4.19), encoded by k141_234_11 or k141_83_126. Rhea 20049, 20050; KEGG R04037; MetaNetX MNXR103154.
- Methanethiol + O-Succinyl-L-homoserine → H+ + L-Methionine + Succinate in the cytosol. O succinylhomoserine lyase  methanethiol (EC 4.2.99.9), encoded by k141_604_30. MetaNetX MNXR104383.
- L-Cysteine + H2O → Hydrogen sulfide + Ammonium + Pyruvate in the cytosol. Tryptophanase  L cysteine (EC 4.4.1.1, 4.4.1.28, 4.4.1.8), encoded by k141_604_30. Rhea 24931, 24932; KEGG R00782; MetaNetX MNXR96994.
- 2-keto-4-methylthiobutyrate + L-Aspartate → L-Methionine + Oxaloacetate in the cytosol. 2 keto 4 methylthiobutyrate transamination, encoded by k141_406_115. MetaNetX MNXR105129.

Genes: k141_410_11, k141_573_71, k141_374_4, k141_230_110, k141_231_28, k141_707_13, k141_516_9, k141_234_10, k141_83_123, k141_516_10, k141_83_122, k141_312_6, k141_554_121, k141_267_83, k141_406_174, k141_267_109, k141_267_115, k141_264_8, k141_234_11, k141_83_126, k141_604_30, k141_406_115